Butanoate metabolism in Acinetobacter baylyi ADP1
Subsystem of Published model iAbaylyiV4, a genome-scale metabolic model of Acinetobacter baylyi ADP1. It holds 1 reaction and 1 gene.
The model file names no subsystems; reactions are grouped by the subsystem or pathway that their identifiers have in BiGG, VMH, KEGG or MetaCyc, so a group may be only a fragment of its pathway.

1. diacetyl reductase (ACETOINDEHYDROG-RXN)
   acetoin + nad ⇌ diacetyl + nadh  (cytosol)
   Genes: ACIAD_RS04710 [ACIAD1022]